Metabolic pathways - Muribaculum intestinale (part 3 of 5)
KEGG pathway pary01100
Organism: Muribaculum intestinale (Prokaryotes > Bacteria > Bacteroidota > Muribaculum)
Derived from the reference map by orthology, which does not show that the pathway is active here.

C5 isoprenoid biosynthesis, non-mevalonate pathway (module M00096, partly present):
Step 7: 1-Hydroxy-2-methyl-2-butenyl 4-diphosphate <=> Isopentenyl diphosphate. 1-Hydroxy-2-methyl-2-butenyl 4-diphosphate + 2 Reduced ferredoxin + 2 H+ <=> Isopentenyl diphosphate + 2 Oxidized ferredoxin + H2O (R05884, EC 1.17.7.4). Catalysed by 4-hydroxy-3-methylbut-2-en-1-yl diphosphate reductase: A4V02_04045.
Step 8: Isopentenyl diphosphate <=> Dimethylallyl diphosphate. Reaction R01123. No gene is listed for this step.

Reductive citrate cycle (Arnon-Buchanan cycle) (module M00173, partly present):
Step 1: Acetyl-CoA <=> Pyruvate. Reaction R01196 (A4V02_02515, A4V02_04890, A4V02_02510, A4V02_04895, A4V02_00355), as in the alternative to steps 1-3 of module M00307. Alternatively: Reaction R10866 (A4V02_00355), as in the alternative to steps 1-3 of module M00307.
Step 2: Pyruvate <=> Phosphoenolpyruvate. Reaction R00206 (A4V02_06535), as in step 2 of module M00169.
Step 3: Phosphoenolpyruvate <=> Oxaloacetate. Reaction R00345. No gene is listed for this step.
  Alternative to steps 2-3: Pyruvate <=> Oxaloacetate. ATP + Pyruvate + HCO3- <=> ADP + Orthophosphate + Oxaloacetate (R00344, EC 6.4.1.1). Catalysed by pyruvate carboxylase subunit B: A4V02_02355.
Step 4: Oxaloacetate <=> (S)-Malate. (S)-Malate + NAD+ <=> Oxaloacetate + NADH + H+ (R00342, EC 1.1.1.37). Catalysed by malate dehydrogenase: A4V02_05220, A4V02_09630.
Step 5: (S)-Malate <=> Fumarate. (S)-Malate <=> Fumarate + H2O (R01082, EC 4.2.1.2). Catalysed by fumarate hydratase, class I: A4V02_10360.
Step 6: Fumarate <=> Succinate. Quinone + Succinate <=> Hydroquinone + Fumarate (R02164, EC 1.3.5.1). Catalysed by succinate dehydrogenase flavoprotein subunit: sdhA (A4V02_00685); succinate dehydrogenase iron-sulfur subunit: A4V02_00690; succinate dehydrogenase cytochrome b subunit: A4V02_00680.
Step 7: Succinate <=> Succinyl-CoA. Reaction R00405. No gene is listed for this step.
Step 8: Succinyl-CoA <=> 2-Oxoglutarate. 2 Reduced ferredoxin + Succinyl-CoA + CO2 + 2 H+ <=> 2 Oxidized ferredoxin + 2-Oxoglutarate + CoA (R01197, EC 1.2.7.11, 1.2.7.3). Catalysed by 2-oxoglutarate/2-oxoacid ferredoxin oxidoreductase subunit alpha: A4V02_02515, A4V02_04890; 2-oxoglutarate/2-oxoacid ferredoxin oxidoreductase subunit beta: A4V02_02510, A4V02_04895; 2-oxoglutarate ferredoxin oxidoreductase subunit delta: A4V02_02520; 2-oxoglutarate ferredoxin oxidoreductase subunit gamma: A4V02_02505.
Step 9: 2-Oxoglutarate <=> Isocitrate. Reaction R00267. No gene is listed for this step.
Step 10: Isocitrate <=> cis-Aconitate. Reaction R01900. No gene is listed for this step.
Step 11: cis-Aconitate <=> Citrate. Reaction R01325. No gene is listed for this step.
Step 12: Citrate <=> (3S)-Citryl-CoA. Reaction R01322. No gene is listed for this step.
Step 13: (3S)-Citryl-CoA <=> Oxaloacetate + Acetyl-CoA. Reaction R00354. No gene is listed for this step.

Methionine biosynthesis, aspartate => homoserine => methionine (module M00017, partly present):
Step 1: L-Aspartate <=> 4-Phospho-L-aspartate. Reaction R00480 (A4V02_05205, A4V02_01750), as in step 1 of module M00527.
Step 2: 4-Phospho-L-aspartate <=> L-Aspartate 4-semialdehyde. Reaction R02291 (A4V02_12990), as in step 2 of module M00527.
Step 3: L-Aspartate 4-semialdehyde <=> L-Homoserine. L-Homoserine + NAD+ <=> L-Aspartate 4-semialdehyde + NADH + H+ (R01773, EC 1.1.1.3). Catalysed by bifunctional aspartokinase / homoserine dehydrogenase 1: A4V02_01750. Alternatively: L-Homoserine + NADP+ <=> L-Aspartate 4-semialdehyde + NADPH + H+ (R01775, EC 1.1.1.3). Catalysed by bifunctional aspartokinase / homoserine dehydrogenase 1: A4V02_01750.
Step 4: L-Homoserine <=> O-Succinyl-L-homoserine. Succinyl-CoA + L-Homoserine <=> CoA + O-Succinyl-L-homoserine (R01777, EC 2.3.1.46). Catalysed by homoserine O-succinyltransferase/O-acetyltransferase: A4V02_02870.
Step 5: O-Succinyl-L-homoserine <=> L-Cystathionine. Reaction R03260. No gene is listed for this step.
Step 6: From the product of step 3: L-Homoserine <=> O-Phospho-L-homoserine. Reaction R01771. No gene is listed for this step.
Step 7: O-Phospho-L-homoserine <=> L-Cystathionine. Reaction R13363. No gene is listed for this step.
Step 8: L-Cystathionine <=> L-Homocysteine. L-Cystathionine + H2O <=> L-Homocysteine + Ammonia + Pyruvate (R01286, EC 4.4.1.13). Catalysed by cysteine-S-conjugate beta-lyase: A4V02_08365, A4V02_11755.
Step 9: L-Homocysteine <=> L-Methionine. 5-Methyltetrahydrofolate + L-Homocysteine <=> Tetrahydrofolate + L-Methionine (R00946, EC 2.1.1.13). Catalysed by 5-methyltetrahydrofolate--homocysteine methyltransferase: A4V02_08195.

Thiamine biosynthesis, prokaryotes, AIR (+ DXP/tyrosine) => TMP/TPP (module M00127, partly present):
Step 1: Sulfur-carrier protein <=> Adenylyl-[sulfur-carrier protein]. Reaction R07459. No gene is listed for this step.
Step 2: Adenylyl-[sulfur-carrier protein] <=> Thiocarboxy-[sulfur-carrier protein]. Reaction R07461. No gene is listed for this step.
Step 3: New starting compound: L-Tyrosine <=> Iminoglycine. L-Tyrosine + S-Adenosyl-L-methionine + Reduced acceptor <=> Iminoglycine + 4-Cresol + 5'-Deoxyadenosine + L-Methionine + Acceptor (R10246, EC 4.1.99.19). Catalysed by 2-iminoacetate synthase: A4V02_01730.
Step 4: 1-Deoxy-D-xylulose 5-phosphate + Iminoglycine + Thiocarboxy-[sulfur-carrier protein] <=> 2-[(2R,5Z)-2-Carboxy-4-methylthiazol-5(2H)-ylidene]ethyl phosphate. 1-Deoxy-D-xylulose 5-phosphate + Iminoglycine + Thiocarboxy-[sulfur-carrier protein] <=> 2-[(2R,5Z)-2-Carboxy-4-methylthiazol-5(2H)-ylidene]ethyl phosphate + Sulfur-carrier protein + 2 H2O (R10247, EC 2.8.1.10). Catalysed by thiazole synthase: A4V02_07925.
Step 5: 2-[(2R,5Z)-2-Carboxy-4-methylthiazol-5(2H)-ylidene]ethyl phosphate <=> 2-(2-Carboxy-4-methylthiazol-5-yl)ethyl phosphate. Reaction R09977. No gene is listed for this step.
Step 6: New starting compound: Aminoimidazole ribotide <=> 4-Amino-2-methyl-5-(phosphooxymethyl)pyrimidine. Aminoimidazole ribotide + S-Adenosyl-L-methionine <=> 4-Amino-2-methyl-5-(phosphooxymethyl)pyrimidine + 5'-Deoxyadenosine + L-Methionine + Formate + CO (R03472, EC 4.1.99.17). Catalysed by phosphomethylpyrimidine synthase: A4V02_07930.
Step 7: 4-Amino-2-methyl-5-(phosphooxymethyl)pyrimidine <=> 4-Amino-5-hydroxymethyl-2-methylpyrimidine diphosphate. ATP + 4-Amino-2-methyl-5-(phosphooxymethyl)pyrimidine <=> ADP + 4-Amino-5-hydroxymethyl-2-methylpyrimidine diphosphate (R04509, EC 2.7.4.7). Catalysed by hydroxymethylpyrimidine/phosphomethylpyrimidine kinase: A4V02_07905.
Step 8: 4-Amino-5-hydroxymethyl-2-methylpyrimidine diphosphate + 2-(2-Carboxy-4-methylthiazol-5-yl)ethyl phosphate <=> Thiamin monophosphate. 4-Amino-5-hydroxymethyl-2-methylpyrimidine diphosphate + 2-(2-Carboxy-4-methylthiazol-5-yl)ethyl phosphate <=> Thiamin monophosphate + Diphosphate + CO2 (R10712, EC 2.5.1.3). Catalysed by thiamine-phosphate pyrophosphorylase: A4V02_07915, A4V02_07920.
Step 9: Thiamin monophosphate <=> Thiamin diphosphate. ATP + Thiamin monophosphate <=> ADP + Thiamin diphosphate (R00617, EC 2.7.4.16). Catalysed by thiamine-monophosphate kinase: A4V02_09275.

Menaquinone biosynthesis, chorismate (+ polyprenyl-PP) => menaquinol (module M00116, partly present):
Step 1: Chorismate <=> Isochorismate (R01717, EC 5.4.4.2). Catalysed by isochorismate synthase: A4V02_03335.
Step 2: Isochorismate <=> 2-Succinyl-5-enolpyruvyl-6-hydroxy-3-cyclohexene-1-carboxylate. Isochorismate + 2-Oxoglutarate <=> 2-Succinyl-5-enolpyruvyl-6-hydroxy-3-cyclohexene-1-carboxylate + CO2 (R08165, EC 2.2.1.9). Catalysed by 2-succinyl-5-enolpyruvyl-6-hydroxy-3-cyclohexene-1-carboxylate synthase: A4V02_04310.
Step 3: 2-Succinyl-5-enolpyruvyl-6-hydroxy-3-cyclohexene-1-carboxylate <=> (1R,6R)-6-Hydroxy-2-succinylcyclohexa-2,4-diene-1-carboxylate. Reaction R08166. No gene is listed for this step.
Step 4: (1R,6R)-6-Hydroxy-2-succinylcyclohexa-2,4-diene-1-carboxylate <=> 2-Succinylbenzoate. Reaction R04031. No gene is listed for this step.
Step 5: 2-Succinylbenzoate <=> 2-Succinylbenzoyl-CoA. ATP + 2-Succinylbenzoate + CoA <=> AMP + Diphosphate + 2-Succinylbenzoyl-CoA (R04030, EC 6.2.1.26). Catalysed by o-succinylbenzoate---CoA ligase: A4V02_05835.
Step 6: 2-Succinylbenzoyl-CoA <=> 1,4-Dihydroxy-2-naphthoyl-CoA. 2-Succinylbenzoyl-CoA <=> 1,4-Dihydroxy-2-naphthoyl-CoA + H2O (R07263, EC 4.1.3.36). Catalysed by naphthoate synthase: A4V02_05845.
Step 7: 1,4-Dihydroxy-2-naphthoyl-CoA <=> 1,4-Dihydroxy-2-naphthoate. Reaction R07262. No gene is listed for this step.
Step 8: 1,4-Dihydroxy-2-naphthoate + all-trans-Polyprenyl diphosphate <=> Demethylmenaquinol. all-trans-Polyprenyl diphosphate + 1,4-Dihydroxy-2-naphthoate <=> Demethylmenaquinol + Diphosphate + CO2 (R10757, EC 2.5.1.74). Catalysed by 1,4-dihydroxy-2-naphthoate polyprenyltransferase: A4V02_13370.
Step 9: Demethylmenaquinol <=> Menaquinol. Demethylmenaquinol + S-Adenosyl-L-methionine <=> Menaquinol + S-Adenosyl-L-homocysteine (R09736, EC 2.1.1.163). Catalysed by demethylmenaquinone methyltransferase / 2-methoxy-6-polyprenyl-1,4-benzoquinol methylase: A4V02_02490.

Arginine biosynthesis, glutamate => acetylcitrulline => arginine (module M00845, partly present):
Step 1: L-Glutamate <=> N-Acetyl-L-glutamate. Reaction R00259. No gene is listed for this step.
Step 2: N-Acetyl-L-glutamate <=> N-Acetyl-L-glutamate 5-phosphate. ATP + N-Acetyl-L-glutamate <=> ADP + N-Acetyl-L-glutamate 5-phosphate (R02649, EC 2.7.2.8). Catalysed by acetylglutamate kinase: A4V02_00135.
Step 3: N-Acetyl-L-glutamate 5-phosphate <=> N-Acetyl-L-glutamate 5-semialdehyde. N-Acetyl-L-glutamate 5-semialdehyde + Orthophosphate + NADP+ <=> N-Acetyl-L-glutamate 5-phosphate + NADPH + H+ (R03443, EC 1.2.1.38). Catalysed by N-acetyl-gamma-glutamyl-phosphate reductase: A4V02_12345.
Step 4: N-Acetyl-L-glutamate 5-semialdehyde <=> N-Acetylornithine. N-Acetylornithine + 2-Oxoglutarate <=> N-Acetyl-L-glutamate 5-semialdehyde + L-Glutamate (R02283, EC 2.6.1.11). Catalysed by acetylornithine/N-succinyldiaminopimelate aminotransferase: A4V02_12340.
Step 5: N-Acetylornithine + Carbamoyl phosphate <=> N-Acetyl-L-citrulline. Reaction R07245. No gene is listed for this step.
Step 6: N-Acetyl-L-citrulline <=> L-Citrulline. N-Acetyl-L-citrulline + H2O <=> Acetate + L-Citrulline (R09107, EC 3.5.1.16). Catalysed by acetylornithine deacetylase: A4V02_09880.
Step 7: L-Citrulline + L-Aspartate <=> N-(L-Arginino)succinate. ATP + L-Citrulline + L-Aspartate <=> AMP + Diphosphate + N-(L-Arginino)succinate (R01954, EC 6.3.4.5). Catalysed by argininosuccinate synthase: A4V02_12350.
Step 8: N-(L-Arginino)succinate <=> L-Arginine + Fumarate. N-(L-Arginino)succinate <=> Fumarate + L-Arginine (R01086, EC 4.3.2.1). Catalysed by argininosuccinate lyase: A4V02_02370.

Shikimate pathway, phosphoenolpyruvate + erythrose-4P => chorismate (module M00022, partly present):
Step 1: Phosphoenolpyruvate + D-Erythrose 4-phosphate <=> 2-Dehydro-3-deoxy-D-arabino-heptonate 7-phosphate. Reaction R01826. No gene is listed for this step.
Step 2: 2-Dehydro-3-deoxy-D-arabino-heptonate 7-phosphate <=> 3-Dehydroquinate. 2-Dehydro-3-deoxy-D-arabino-heptonate 7-phosphate <=> 3-Dehydroquinate + Orthophosphate (R03083, EC 4.2.3.4). Catalysed by 3-dehydroquinate synthase: A4V02_00835.
Step 3: 3-Dehydroquinate <=> 3-Dehydroshikimate. 3-Dehydroquinate <=> 3-Dehydroshikimate + H2O (R03084, EC 4.2.1.10). Catalysed by 3-dehydroquinate dehydratase II: A4V02_09975.
Step 4: 3-Dehydroshikimate <=> Shikimate. Reaction R02413. No gene is listed for this step.
Step 5: Shikimate <=> Shikimate 3-phosphate. ATP + Shikimate <=> ADP + Shikimate 3-phosphate (R02412, EC 2.7.1.71). Catalysed by shikimate kinase: A4V02_11440.
Step 6: Shikimate 3-phosphate <=> 5-O-(1-Carboxyvinyl)-3-phosphoshikimate. Phosphoenolpyruvate + Shikimate 3-phosphate <=> Orthophosphate + 5-O-(1-Carboxyvinyl)-3-phosphoshikimate (R03460, EC 2.5.1.19). Catalysed by 3-phosphoshikimate 1-carboxyvinyltransferase: A4V02_09560.
Step 7: 5-O-(1-Carboxyvinyl)-3-phosphoshikimate <=> Chorismate. 5-O-(1-Carboxyvinyl)-3-phosphoshikimate <=> Chorismate + Orthophosphate (R01714, EC 4.2.3.5). Catalysed by chorismate synthase: A4V02_08870.

Pyrimidine deoxyribonucleotide biosynthesis, UDP => dTTP (module M00938, partly present):
Step 1: UDP <=> dUDP. Reaction R02018 (A4V02_06615), as in step 7 of module M00053.
Step 2: dUDP <=> dUTP. Reaction R02331 (A4V02_10245), as in step 8 of module M00053.
Step 3: dUTP <=> dUMP. dUTP + H2O <=> dUMP + Diphosphate (R02100, EC 3.6.1.23). Catalysed by dUTP diphosphatase: A4V02_00735.
Step 4: dUMP <=> dTMP. dUMP + 5,10-Methylenetetrahydrofolate <=> Dihydrofolate + dTMP (R02101, EC 2.1.1.45). Catalysed by thymidylate synthase: A4V02_11920.
Step 5: dTMP <=> dTDP. Reaction R02094. No gene is listed for this step.
Step 6: dTDP <=> dTTP. ATP + dTDP <=> ADP + dTTP (R02093, EC 2.7.4.6). Catalysed by nucleoside-diphosphate kinase: A4V02_10245.

Glucuronate degradation, glucuronate => pyruvate + glyceraldehyde-3P (module M00061, partly present):
Step 1: D-Glucuronate <=> D-Fructuronate (R01482, EC 5.3.1.12). Catalysed by glucuronate isomerase: A4V02_03075.
Step 2: D-Fructuronate <=> D-Mannonate. Reaction R02454. No gene is listed for this step.
Step 3: D-Mannonate <=> 2-Dehydro-3-deoxy-D-gluconate. D-Mannonate <=> 2-Dehydro-3-deoxy-D-gluconate + H2O (R05606, EC 4.2.1.8). Catalysed by mannonate dehydratase: A4V02_12130.
Step 4: 2-Dehydro-3-deoxy-D-gluconate <=> 2-Dehydro-3-deoxy-6-phospho-D-gluconate. Reaction R01541 (A4V02_05020), as in step 4 of module M00631.
Step 5: 2-Dehydro-3-deoxy-6-phospho-D-gluconate <=> Pyruvate + D-Glyceraldehyde 3-phosphate. Reaction R05605 (A4V02_05025), as in step 5 of module M00631.

Pantothenate biosynthesis, valine/L-aspartate => pantothenate (module M00119, partly present):
Step 1: L-Valine <=> 3-Methyl-2-oxobutanoic acid. Reaction R01214 (A4V02_12055), as in step 5 of module M00019.
Step 2: 3-Methyl-2-oxobutanoic acid <=> 2-Dehydropantoate. 5,10-Methylenetetrahydrofolate + 3-Methyl-2-oxobutanoic acid + H2O <=> Tetrahydrofolate + 2-Dehydropantoate (R01226, EC 2.1.2.11). Catalysed by 3-methyl-2-oxobutanoate hydroxymethyltransferase: A4V02_13445.
Step 3: 2-Dehydropantoate <=> (R)-Pantoate. Reaction R02472. No gene is listed for this step.
Step 4: New starting compound: L-Aspartate <=> beta-Alanine. L-Aspartate <=> beta-Alanine + CO2 (R00489, EC 4.1.1.11). Catalysed by aspartate 1-decarboxylase: A4V02_01455.
Step 5: (R)-Pantoate + beta-Alanine <=> Pantothenate. ATP + (R)-Pantoate + beta-Alanine <=> AMP + Diphosphate + Pantothenate (R02473, EC 6.3.2.1). Catalysed by pantoate--beta-alanine ligase: A4V02_01450.

Adenine ribonucleotide degradation, AMP => Urate (module M00958, partly present):
Step 1: AMP <=> IMP. Reaction R00181. No gene is listed for this step.
Step 2: IMP <=> Inosine. IMP + H2O <=> Inosine + Orthophosphate (R01126, EC 3.1.3.5). Catalysed by 5'/3'-nucleotidase: A4V02_04845; 5'-nucleotidase / UDP-sugar diphosphatase: A4V02_01410.
Step 3: From the substrate of step 1: AMP <=> Adenosine. AMP + H2O <=> Adenosine + Orthophosphate (R00183, EC 3.1.3.5). Catalysed by 5'/3'-nucleotidase: A4V02_04845; 5'-nucleotidase / UDP-sugar diphosphatase: A4V02_01410.
Step 4: Adenosine <=> Inosine. Adenosine + H2O <=> Inosine + Ammonia (R01560, EC 3.5.4.4). Catalysed by purine-nucleoside/S-methyl-5'-thioadenosine phosphorylase / adenosine deaminase: A4V02_07975.
Step 5: Inosine <=> Hypoxanthine. Inosine + Orthophosphate <=> Hypoxanthine + alpha-D-Ribose 1-phosphate (R01863, EC 2.4.2.1). Catalysed by purine-nucleoside phosphorylase: A4V02_09270; purine-nucleoside/S-methyl-5'-thioadenosine phosphorylase / adenosine deaminase: A4V02_07975.
Step 6: Hypoxanthine <=> Xanthine. Reaction R01768 or R01769. No gene is listed for this step.
Step 7: Xanthine <=> Urate. Reaction R02103 or R02107. No gene is listed for this step.

UDP-MurNAc biosynthesis, Fru-6P => UDP-MurNAc (module M00995, partly present):
Step 1: D-Fructose 6-phosphate <=> D-Glucosamine 6-phosphate. L-Glutamine + D-Fructose 6-phosphate <=> L-Glutamate + D-Glucosamine 6-phosphate (R00768, EC 2.6.1.16). Catalysed by glutamine---fructose-6-phosphate transaminase (isomerizing): A4V02_12370.
Step 2: D-Glucosamine 6-phosphate <=> alpha-D-Glucosamine 1-phosphate. Reaction R02060. No gene is listed for this step.
Step 3: alpha-D-Glucosamine 1-phosphate <=> N-Acetyl-alpha-D-glucosamine 1-phosphate. Reaction R05332. No gene is listed for this step.
Step 4: N-Acetyl-alpha-D-glucosamine 1-phosphate <=> UDP-N-acetyl-alpha-D-glucosamine. Reaction R00416. No gene is listed for this step.
Step 5: UDP-N-acetyl-alpha-D-glucosamine <=> UDP-N-acetyl-3-(1-carboxyvinyl)-D-glucosamine. Phosphoenolpyruvate + UDP-N-acetyl-alpha-D-glucosamine <=> UDP-N-acetyl-3-(1-carboxyvinyl)-D-glucosamine + Orthophosphate (R00660, EC 2.5.1.7). Catalysed by UDP-N-acetylglucosamine 1-carboxyvinyltransferase: A4V02_09285.
Step 6: UDP-N-acetyl-3-(1-carboxyvinyl)-D-glucosamine <=> UDP-N-acetylmuramate. UDP-N-acetylmuramate + NAD+ <=> UDP-N-acetyl-3-(1-carboxyvinyl)-D-glucosamine + NADH + H+ (R03191, EC 1.3.1.98). Catalysed by UDP-N-acetylmuramate dehydrogenase: A4V02_02930. Alternatively: UDP-N-acetylmuramate + NADP+ <=> UDP-N-acetyl-3-(1-carboxyvinyl)-D-glucosamine + NADPH + H+ (R03192, EC 1.3.1.98). Catalysed by UDP-N-acetylmuramate dehydrogenase: A4V02_02930.

Phenylalanine biosynthesis, chorismate => phenylpyruvate => phenylalanine (module M00024, partly present):
Step 1: Chorismate <=> Prephenate (R01715, EC 5.4.99.5). Catalysed by chorismate mutase: A4V02_01840.
Step 2: Prephenate <=> Phenylpyruvate. Prephenate <=> Phenylpyruvate + H2O + CO2 (R01373, EC 4.2.1.51). Catalysed by prephenate dehydratase: A4V02_01830.
Step 3: Phenylpyruvate <=> L-Phenylalanine. L-Phenylalanine + 2-Oxoglutarate <=> Phenylpyruvate + L-Glutamate (R00694, EC 2.6.1.1, 2.6.1.9). Catalysed by aspartate aminotransferase: A4V02_04875, A4V02_06575; histidinol-phosphate aminotransferase: A4V02_03365.

Tyrosine biosynthesis, chorismate => HPP => tyrosine (module M00025, partly present):
Step 1: Chorismate <=> Prephenate. Reaction R01715 (A4V02_01840), as in step 1 of module M00024.
Step 2: Prephenate <=> 3-(4-Hydroxyphenyl)pyruvate. Prephenate + NAD+ <=> 3-(4-Hydroxyphenyl)pyruvate + CO2 + NADH + H+ (R01728, EC 1.3.1.12). Catalysed by prephenate dehydrogenase: A4V02_01845.
Step 3: 3-(4-Hydroxyphenyl)pyruvate <=> L-Tyrosine. L-Tyrosine + 2-Oxoglutarate <=> 3-(4-Hydroxyphenyl)pyruvate + L-Glutamate (R00734, EC 2.6.1.1, 2.6.1.9). Catalysed by aspartate aminotransferase: A4V02_04875, A4V02_06575; histidinol-phosphate aminotransferase: A4V02_03365.

C10-C20 isoprenoid biosynthesis, bacteria (module M00364, partly present):
Step 1: Dimethylallyl diphosphate + Isopentenyl diphosphate <=> Geranyl diphosphate. Dimethylallyl diphosphate + Isopentenyl diphosphate <=> Diphosphate + Geranyl diphosphate (R01658, EC 2.5.1.1). Catalysed by geranylgeranyl diphosphate synthase, type II: A4V02_04060.
Step 2: Geranyl diphosphate + Isopentenyl diphosphate <=> trans,trans-Farnesyl diphosphate. Geranyl diphosphate + Isopentenyl diphosphate <=> Diphosphate + trans,trans-Farnesyl diphosphate (R02003, EC 2.5.1.10). Catalysed by geranylgeranyl diphosphate synthase, type II: A4V02_04060.
Step 3: trans,trans-Farnesyl diphosphate + Isopentenyl diphosphate <=> Geranylgeranyl diphosphate. trans,trans-Farnesyl diphosphate + Isopentenyl diphosphate <=> Diphosphate + Geranylgeranyl diphosphate (R02061, EC 2.5.1.29). Catalysed by geranylgeranyl diphosphate synthase, type II: A4V02_04060.

C1-unit interconversion, prokaryotes (module M00140, partly present):
Step 1: Tetrahydrofolate <=> 5,10-Methylenetetrahydrofolate. 5,10-Methylenetetrahydrofolate + Glycine + H2O <=> Tetrahydrofolate + L-Serine (R00945, EC 2.1.2.1). Catalysed by glycine hydroxymethyltransferase: glyA (A4V02_11485).
Step 2: 5,10-Methylenetetrahydrofolate <=> 5,10-Methenyltetrahydrofolate. 5,10-Methylenetetrahydrofolate + NADP+ <=> 5,10-Methenyltetrahydrofolate + NADPH (R01220, EC 1.5.1.5). Catalysed by methylenetetrahydrofolate dehydrogenase (NADP+) / methenyltetrahydrofolate cyclohydrolase: A4V02_05905.
Step 3: 5,10-Methenyltetrahydrofolate <=> 10-Formyltetrahydrofolate. 5,10-Methenyltetrahydrofolate + H2O <=> 10-Formyltetrahydrofolate + H+ (R01655, EC 3.5.4.9). Catalysed by methylenetetrahydrofolate dehydrogenase (NADP+) / methenyltetrahydrofolate cyclohydrolase: A4V02_05905.
Step 4: 10-Formyltetrahydrofolate <=> Tetrahydrofolate. Reaction R00943. No gene is listed for this step.

Isoleucine biosynthesis, pyruvate => 2-oxobutanoate (module M00535, partly present):
Step 1: Pyruvate <=> (R)-2-Methylmalate. Reaction R07399. No gene is listed for this step.
Step 2: (R)-2-Methylmalate <=> 2-Methylmaleate. (R)-2-Methylmalate <=> 2-Methylmaleate + H2O (R03896, EC 4.2.1.35). Catalysed by 3-isopropylmalate/(R)-2-methylmalate dehydratase large subunit: A4V02_04220; 3-isopropylmalate/(R)-2-methylmalate dehydratase small subunit: A4V02_04225.
Step 3: 2-Methylmaleate <=> D-erythro-3-Methylmalate. 2-Methylmaleate + H2O <=> D-erythro-3-Methylmalate (R03898, EC 4.2.1.35). Catalysed by 3-isopropylmalate/(R)-2-methylmalate dehydratase large subunit: A4V02_04220; 3-isopropylmalate/(R)-2-methylmalate dehydratase small subunit: A4V02_04225.
Step 4: D-erythro-3-Methylmalate <=> 2-Oxobutanoate. 2-Oxobutanoate + CO2 + NADH + H+ <=> D-erythro-3-Methylmalate + NAD+ (R00994, EC 1.1.1.85). Catalysed by 3-isopropylmalate dehydrogenase: A4V02_04230.

Galactose degradation, Leloir pathway, galactose => alpha-D-glucose-1P (module M00632, partly present):
Step 1: D-Galactose <=> alpha-D-Galactose (R10619, EC 5.1.3.3). Catalysed by aldose 1-epimerase: A4V02_02580.
Step 2: alpha-D-Galactose <=> alpha-D-Galactose 1-phosphate. ATP + alpha-D-Galactose <=> ADP + alpha-D-Galactose 1-phosphate (R01092, EC 2.7.1.6). Catalysed by galactokinase: A4V02_02575.
Step 3: alpha-D-Galactose 1-phosphate + UDP-glucose <=> UDP-alpha-D-galactose + D-Glucose 1-phosphate. Reaction R00955. No gene is listed for this step.
Step 4: UDP-alpha-D-galactose <=> UDP-glucose. UDP-glucose <=> UDP-alpha-D-galactose (R00291, EC 5.1.3.2). Catalysed by UDP-glucose 4-epimerase: A4V02_09470.

Fatty acid biosynthesis, initiation (module M00082, partly present):
Step 1: Acetyl-CoA <=> Malonyl-CoA. Reaction R00742. No gene is listed for this step.
Step 2: Malonyl-CoA <=> Malonyl-[acyl-carrier protein]. Malonyl-CoA + Acyl-carrier protein <=> CoA + Malonyl-[acyl-carrier protein] (R01626, EC 2.3.1.39). Catalysed by [acyl-carrier-protein] S-malonyltransferase: A4V02_07030.
Step 3: From the substrate of step 1: Acetyl-CoA <=> Acetyl-[acyl-carrier protein]. Reaction R01624. No gene is listed for this step.
Step 4: Acetyl-[acyl-carrier protein] + Malonyl-[acyl-carrier protein] <=> Acetoacetyl-[acp]. Reaction R04355 (A4V02_06270, A4V02_06315, A4V02_10265), as in step 1 of module M00083.
  Alternative to steps 3-4: Acetyl-CoA + Malonyl-[acyl-carrier protein] <=> Acetoacetyl-[acp]. Acetyl-CoA + Malonyl-[acyl-carrier protein] <=> Acetoacetyl-[acp] + CoA + CO2 (R10707, EC 2.3.1.180). Catalysed by 3-oxoacyl-[acyl-carrier-protein] synthase III: A4V02_08375, A4V02_08745.

Cysteine biosynthesis, methionine => cysteine (module M00609, partly present):
Step 1: L-Methionine <=> S-Adenosyl-L-methionine. Orthophosphate + Diphosphate + S-Adenosyl-L-methionine <=> ATP + L-Methionine + H2O (R00177, EC 2.5.1.6). Catalysed by S-adenosylmethionine synthetase: A4V02_11150.
Step 2: S-Adenosyl-L-methionine <=> S-Adenosyl-L-homocysteine. Reaction R10404. No gene is listed for this step.
Step 3: S-Adenosyl-L-homocysteine <=> S-Ribosyl-L-homocysteine. S-Adenosyl-L-homocysteine + H2O <=> S-Ribosyl-L-homocysteine + Adenine (R00194, EC 3.2.2.9). Catalysed by adenosylhomocysteine nucleosidase: A4V02_11405.
Step 4: S-Ribosyl-L-homocysteine <=> L-Homocysteine. S-Ribosyl-L-homocysteine <=> (S)-4,5-Dihydroxypentane-2,3-dione + L-Homocysteine (R01291, EC 4.4.1.21). Catalysed by S-ribosylhomocysteine lyase: A4V02_11410.
Step 5: L-Homocysteine <=> L-Cystathionine. Reaction R10305. No gene is listed for this step.
Step 6: L-Cystathionine <=> L-Cysteine. Reaction R01001. No gene is listed for this step.

Glycogen biosynthesis, glucose-1P => glycogen/starch (module M00854, partly present):
Step 1: D-Glucose 1-phosphate <=> UDP-glucose. Reaction R00289. No gene is listed for this step.
Step 2: UDP-glucose <=> Amylose. UDP-glucose + Amylose <=> UDP + Amylose (R00292, EC 2.4.1.11). Catalysed by glycogen synthase: A4V02_02170.
Step 3: From the substrate of step 1: D-Glucose 1-phosphate <=> ADP-glucose. Reaction R00948. No gene is listed for this step.
Step 4: ADP-glucose <=> Amylose. ADP-glucose + Amylose <=> ADP + Amylose (R02421, EC 2.4.1.21). Catalysed by starch synthase: A4V02_02550.
Step 5: Amylose <=> Starch (R02110, EC 2.4.1.18). Catalysed by 1,4-alpha-glucan branching enzyme: A4V02_09515.

Guanine ribonucleotide degradation, GMP => Urate (module M00959, partly present):
Step 1: GMP <=> Guanosine. GMP + H2O <=> Guanosine + Orthophosphate (R01227, EC 3.1.3.5). Catalysed by 5'/3'-nucleotidase: A4V02_04845; 5'-nucleotidase / UDP-sugar diphosphatase: A4V02_01410.
Step 2: Guanosine <=> Guanine. Guanosine + Orthophosphate <=> Guanine + alpha-D-Ribose 1-phosphate (R02147, EC 2.4.2.1). Catalysed by purine-nucleoside phosphorylase: A4V02_09270; purine-nucleoside/S-methyl-5'-thioadenosine phosphorylase / adenosine deaminase: A4V02_07975.
Step 3: Guanine <=> Xanthine. Guanine + H2O <=> Xanthine + Ammonia (R01676, EC 3.5.4.3). Catalysed by guanine deaminase: A4V02_01670.
Step 4: Xanthine <=> Urate. Reaction R02103 or R02107. No gene is listed for this step.

Thiamine salvage pathway, HMP/HET => TMP (module M00899, partly present):
Step 1: 5-(2-Hydroxyethyl)-4-methylthiazole <=> 4-Methyl-5-(2-phosphooxyethyl)thiazole. Reaction R04448. No gene is listed for this step.
Step 2: New starting compound: 4-Amino-5-hydroxymethyl-2-methylpyrimidine <=> 4-Amino-2-methyl-5-(phosphooxymethyl)pyrimidine. ATP + 4-Amino-5-hydroxymethyl-2-methylpyrimidine <=> ADP + 4-Amino-2-methyl-5-(phosphooxymethyl)pyrimidine (R03471, EC 2.7.1.49). Catalysed by hydroxymethylpyrimidine/phosphomethylpyrimidine kinase: A4V02_07905.
Step 3: 4-Amino-2-methyl-5-(phosphooxymethyl)pyrimidine <=> 4-Amino-5-hydroxymethyl-2-methylpyrimidine diphosphate. Reaction R04509 (A4V02_07905), as in step 7 of module M00127.
Step 4: 4-Amino-5-hydroxymethyl-2-methylpyrimidine diphosphate + 4-Methyl-5-(2-phosphooxyethyl)thiazole <=> Thiamin monophosphate. 4-Amino-5-hydroxymethyl-2-methylpyrimidine diphosphate + 4-Methyl-5-(2-phosphooxyethyl)thiazole <=> Diphosphate + Thiamin monophosphate (R03223, EC 2.5.1.3). Catalysed by thiamine-phosphate pyrophosphorylase: A4V02_07915, A4V02_07920.

Propanoyl-CoA metabolism, propanoyl-CoA => succinyl-CoA (module M00741, partly present):
Step 1: Propanoyl-CoA <=> (S)-Methylmalonyl-CoA. Reaction R01859. No gene is listed for this step.
Step 2: (S)-Methylmalonyl-CoA <=> (R)-Methylmalonyl-CoA. (R)-Methylmalonyl-CoA <=> (S)-Methylmalonyl-CoA (R02765, EC 5.1.99.1). Catalysed by methylmalonyl-CoA/ethylmalonyl-CoA epimerase: A4V02_00530.
Step 3: (R)-Methylmalonyl-CoA <=> Succinyl-CoA (R00833, EC 5.4.99.2). Catalysed by methylmalonyl-CoA mutase: A4V02_06780, A4V02_06785.

Further reactions:
  2-Hydroxymuconate <=> gamma-Oxalocrotonate (R03966, EC 5.3.2.6). Catalysed by 4-oxalocrotonate tautomerase: A4V02_01995.
  2-Hydroxy-5-methyl-cis,cis-muconate <=> 2-Oxo-5-methyl-cis-muconate (R05389, EC 5.3.2.6). Catalysed by 4-oxalocrotonate tautomerase: A4V02_01995.
  (2S)-Ethylmalonyl-CoA <=> (2R)-Ethylmalonyl-CoA (R09979, EC 5.1.99.1). Catalysed by methylmalonyl-CoA/ethylmalonyl-CoA epimerase: A4V02_00530.
  2-Oxoglutarate <=> L-Glutamate. L-Glutamate + NADP+ + H2O <=> 2-Oxoglutarate + Ammonia + NADPH + H+ (R00248, EC 1.4.1.13, 1.4.1.4). Catalysed by glutamate dehydrogenase (NADP+): A4V02_01395, A4V02_07785; glutamate synthase (NADPH) large chain: A4V02_07585; glutamate synthase (NADPH) small chain: A4V02_02100, A4V02_07590, A4V02_09430.
  5'-Methylthioadenosine <=> 5-Methylthio-D-ribose. 5'-Methylthioadenosine + H2O <=> Adenine + 5-Methylthio-D-ribose (R01401, EC 3.2.2.9). Catalysed by adenosylhomocysteine nucleosidase: A4V02_11405.
  5'-Methylthioadenosine <=> S-Methyl-5-thio-D-ribose 1-phosphate. 5'-Methylthioadenosine + Orthophosphate <=> Adenine + S-Methyl-5-thio-D-ribose 1-phosphate (R01402, EC 2.4.2.28). Catalysed by purine-nucleoside/S-methyl-5'-thioadenosine phosphorylase / adenosine deaminase: A4V02_07975.
  D-Glycerate <=> 2-Phospho-D-glycerate. D-Glycerate + ATP <=> 2-Phospho-D-glycerate + ADP (R08572, EC 2.7.1.165). Catalysed by glycerate 2-kinase: A4V02_00990.
  alpha-D-Glucose 6-phosphate <=> beta-D-Glucose 6-phosphate (R02739, EC 5.3.1.9). Catalysed by glucose-6-phosphate isomerase: A4V02_12040.
  L-Glutamate <=> L-Glutamyl-tRNA(Glu). tRNA(Glu) + L-Glutamate + ATP <=> L-Glutamyl-tRNA(Glu) + Diphosphate + AMP (R05578, EC 6.1.1.17). Catalysed by glutamyl-tRNA synthetase: A4V02_12655.
  Hydroxymethylbilane <=> Uroporphyrinogen III. Hydroxymethylbilane <=> Uroporphyrinogen III + H2O (R03165, EC 4.2.1.75). Catalysed by uroporphyrinogen-III synthase: A4V02_12095.
  2-Phosphoglycolate <=> Glycolate. 2-Phosphoglycolate + H2O <=> Glycolate + Orthophosphate (R01334, EC 3.1.3.18). Catalysed by phosphoglycolate phosphatase: A4V02_08660.
  Uridine <=> alpha-D-Ribose 1-phosphate. Uridine + Orthophosphate <=> Uracil + alpha-D-Ribose 1-phosphate (R01876, EC 2.4.2.3). Catalysed by uridine phosphorylase: A4V02_00925.
  2-Methoxy-6-all-trans-polyprenyl-1,4-benzoquinol <=> 5-Methoxy-2-methyl-3-(all-trans-polyprenyl)benzene-1,4-diol. S-Adenosyl-L-methionine + 2-Methoxy-6-all-trans-polyprenyl-1,4-benzoquinol <=> S-Adenosyl-L-homocysteine + 5-Methoxy-2-methyl-3-(all-trans-polyprenyl)benzene-1,4-diol (R09737, EC 2.1.1.201). Catalysed by demethylmenaquinone methyltransferase / 2-methoxy-6-polyprenyl-1,4-benzoquinol methylase: A4V02_02490.
  UDP-glucose <=> UDP-glucuronate. UDP-glucose + H2O + 2 NAD+ <=> UDP-glucuronate + 2 NADH + 2 H+ (R00286, EC 1.1.1.22). Catalysed by UDPglucose 6-dehydrogenase: A4V02_08115.
  beta-D-Glucuronoside <=> D-Glucuronate. H2O + beta-D-Glucuronoside <=> D-Glucuronate + Alcohol (R01478, EC 3.2.1.31). Catalysed by beta-glucuronidase: A4V02_09080.
  Xylitol <=> D-Xylulose. Xylitol + NAD+ <=> D-Xylulose + NADH + H+ (R01896, EC 1.1.1.14). Catalysed by L-iditol 2-dehydrogenase: A4V02_12550.
  D-Xylulose <=> D-Xylulose 5-phosphate. ATP + D-Xylulose <=> ADP + D-Xylulose 5-phosphate (R01639, EC 2.7.1.17). Catalysed by xylulokinase: A4V02_13630.
  N-Succinyl-2-L-amino-6-oxoheptanedioate <=> N-Succinyl-LL-2,6-diaminoheptanedioate. N-Succinyl-LL-2,6-diaminoheptanedioate + 2-Oxoglutarate <=> N-Succinyl-2-L-amino-6-oxoheptanedioate + L-Glutamate (R04475, EC 2.6.1.17). Catalysed by acetylornithine/N-succinyldiaminopimelate aminotransferase: A4V02_12340.
  Cob(II)yrinate a,c diamide <=> Adenosyl cobyrinate a,c diamide. 2 ATP + 2 Cob(II)yrinate a,c diamide + [Reduced NADPH---hemoprotein reductase] <=> 2 Triphosphate + 2 Adenosyl cobyrinate a,c diamide + [Oxidized NADPH---hemoprotein reductase] (R12184, EC 2.5.1.17). Catalysed by cob(I)alamin adenosyltransferase: A4V02_12470.
  (GlcA)2 (GlcN)1 (GlcNAc)1 (LIdoA)1 (S)4 <=> (GlcA)2 (GlcN)1 (GlcNAc)1 (LIdoA)1 (S)3. G13034 + H2O <=> G13035 + Sulfate (R07812, EC 3.1.6.13). Catalysed by iduronate 2-sulfatase: A4V02_08150.
  (GlcA)2 (GlcNAc)2 (S)2 <=> (GlcA)2 (GlcNAc)1 (S)2. G13038 + H2O <=> G13039 + N-Acetyl-D-glucosamine (R07816, EC 3.2.1.50). Catalysed by alpha-N-acetylglucosaminidase: A4V02_02395.
  (GlcA)2 (GlcNAc)1 (S)1 <=> (GlcA)1 (GlcNAc)1 (S)1. G13040 + H2O <=> G09660 + D-Glucuronate (R07818, EC 3.2.1.31). Catalysed by beta-glucuronidase: A4V02_09080.
  L-Leucine <=> 4-Methyl-2-oxopentanoate. L-Leucine + 2-Oxoglutarate <=> 4-Methyl-2-oxopentanoate + L-Glutamate (R01090, EC 2.6.1.42). Catalysed by branched-chain amino acid aminotransferase: A4V02_12055.
  Oxaloacetate <=> L-Aspartate. L-Aspartate + 2-Oxoglutarate <=> Oxaloacetate + L-Glutamate (R00355, EC 2.6.1.1). Catalysed by aspartate aminotransferase: A4V02_04875, A4V02_06575.
  Anthraniloyl-CoA <=> 2-Methylquinolin-4-ol. Anthraniloyl-CoA + 2 Malonyl-CoA <=> 2-Methylquinolin-4-ol + 3 CO2 + 3 CoA (R12049, EC 2.3.1.-). Catalysed by acyl carrier protein: A4V02_06285, A4V02_06310, A4V02_10270.
  Indoleglycerol phosphate <=> Indole. Indoleglycerol phosphate <=> Indole + D-Glyceraldehyde 3-phosphate (R02340, EC 4.2.1.20). Catalysed by tryptophan synthase alpha chain: A4V02_01705; tryptophan synthase beta chain: A4V02_01675; tryptophan synthase beta chain: A4V02_00435.
  Nitric oxide <=> Nitrous oxide. 2 Nitric oxide + 2 Ferrocytochrome c + 2 H+ <=> Nitrous oxide + 2 Ferricytochrome c + H2O (R00294, EC 1.7.2.5). Catalysed by nitric oxide reductase subunit B: A4V02_02275.
  L-2-Amino-6-oxoheptanedioate <=> meso-2,6-Diaminoheptanedioate. meso-2,6-Diaminoheptanedioate + NADP+ + H2O <=> L-2-Amino-6-oxoheptanedioate + Ammonia + NADPH + H+ (R02755, EC 1.4.1.16). Catalysed by diaminopimelate dehydrogenase: A4V02_06740.
